One subsystem of AGORA2 Tropheryma whipplei str Twist, a genome-scale metabolic model of Tropheryma whipplei str Twist, version 2.01: 11 reactions and 10 genes.

1. 3,4-Dihydroxy-2-butanone-4-phosphate synthase, EC 4.1.99.12
   D-ribulose 5-phosphate(2-) => 3,4-dihydroxy-2-butanone 4-phosphate + Formate + H+  (cytosol)
   Genes: 203267.6.869_6.peg
   MetaNetX MNXR26412

2. riboflavin synthase, EC 2.5.1.9
   4-(1-D-Ribitylamino)-5-aminouracil + 3,4-dihydroxy-2-butanone 4-phosphate => 6,7-Dimethyl-8-(1-D-ribityl)lumazine + 2 H2O + phosphate  (cytosol)
   Genes: 203267.6.871_8.peg
   MetaNetX MNXR82301

3. riboflavin synthase, EC 2.5.1.9
   2 6,7-Dimethyl-8-(1-D-ribityl)lumazine => 4-(1-D-Ribitylamino)-5-aminouracil + Riboflavin  (cytosol)
   Genes: 203267.6.868_10.peg
   MetaNetX MNXR84099

4. Riboflavin Kinase, EC 2.7.1.26
   ATP + Riboflavin => ADP + FMN + H+  (cytosol)
   Genes: 203267.6.733_19_17.peg
   KEGG R00549; MetaNetX MNXR103429

5. FMN Adenylyltransferase, EC 2.7.7.2
   ATP + FMN + H+ => FAD + Diphosphate  (cytosol)
   Genes: 203267.6.733_19_17.peg
   Rhea 17240; KEGG R00161; MetaNetX MNXR95501

6. GTP cyclohydrolase II, EC 3.5.4.25
   GTP + 3 H2O => 2,5-Diamino-6-hydroxy-4-(5-phosphoribosylamino)-pyrimidine + Formate + 2 H+ + Diphosphate  (cytosol)
   Genes: 203267.6.870.peg
   MetaNetX MNXR2835

7. diaminohydroxyphosphoribosylaminopyrimidine deaminase, EC 3.5.4.26
   2,5-Diamino-6-hydroxy-4-(5-phosphoribosylamino)-pyrimidine + H2O + H+ => 5-Amino-6-(5-phosphoribosylamino)uracil + Ammonium  (cytosol)
   Genes: g.338.peg.359 and (g.338.peg.359 or g.338.peg.461)
   MetaNetX MNXR82287

8. 5-amino-6-(5-phosphoribosylamino)uracil reductase, EC 1.1.1.193
   5-Amino-6-(5-phosphoribosylamino)uracil + H+ + NADPH => 5-Amino-6-(5-phosphoribitylamino)uracil + NADP+  (cytosol)
   Genes: 203267.6.867_2_5.peg
   MetaNetX MNXR745

9. GTP cyclohydrolase II (25drapp), EC 3.5.4.25
   GTP + 3 H2O => 2,5-Diamino-6-(ribosylamino)-4-(3H)-pyrimidinone 5-phosphate + Formate + 2 H+ + Diphosphate  (cytosol)
   Genes: 203267.1.peg.690

10. diaminohydroxyphosphoribosylaminopryrimidine deaminase (25drapp), EC 3.5.4.26
   2,5-Diamino-6-(ribosylamino)-4-(3H)-pyrimidinone 5-phosphate + H2O + H+ => 5-Amino-6-(5-phosphoribosylamino)uracil + Ammonium  (cytosol)
   Genes: 203267.6.867_2_5.peg

11. GTP diphosphokinase, EC 2.7.6.5
   ATP + GTP => AMP + Guanosine 3-diphosphate 5-triphosphate + H+  (cytosol)
   Genes: g.338.peg.615
   MetaNetX MNXR69192

Subsystem: Vitamin B2 metabolism